Cardiolipin Biosynthesis CL(i-15:0/17:0/19:0/i-24:0) (PW239402)

Organism: Homo sapiens
Category: Metabolic

Description:
Cardiolipin (CL) is an important component of the inner mitochondrial membrane where it constitutes about 20% of the total lipid composition. It is essential for the optimal function of numerous enzymes that are involved in mitochondrial energy metabolism (Wikipedia). Cardiolipin biosynthesis occurs mainly in the mitochondria, but there also exists an alternative synthesis route for CDP-diacylglycerol that takes place in the endoplasmic reticulum. This second route may supplement this pathway. All membrane-localized enzymes are coloured dark green in the image. First, dihydroxyacetone phosphate (or glycerone phosphate) from glycolysis is used by the cytosolic enzyme glycerol-3-phosphate dehydrogenase [NAD(+)] to synthesize sn-glycerol 3-phosphate. Second, the mitochondrial outer membrane enzyme glycerol-3-phosphate acyltransferase esterifies an acyl-group to the sn-1 position of sn-glycerol 3-phosphate to form 1-acyl-sn-glycerol 3-phosphate (lysophosphatidic acid or LPA). Third, the enzyme 1-acyl-sn-glycerol-3-phosphate acyltransferase converts LPA into phosphatidic acid (PA or 1,2-diacyl-sn-glycerol 3-phosphate) by esterifying an acyl-group to the sn-2 position of the glycerol backbone. PA is then transferred to the inner mitochondrial membrane to continue cardiolipin synthesis. Fourth, magnesium-dependent phosphatidate cytidylyltransferase catalyzes the conversion of PA into CDP-diacylglycerol. Fifth, CDP-diacylglycerol--glycerol-3-phosphate 3-phosphatidyltransferase synthesizes phosphatidylglycerophosphate (PGP). Sixth, phosphatidylglycerophosphatase and protein-tyrosine phosphatase dephosphorylates PGP to form phosphatidylglycerol (PG). Last, cardiolipin synthase catalyzes the synthesis of cardiolipin by transferring a phosphatidyl group from a second CDP-diacylglycerol to PG. It requires a divalent metal cation cofactor.

Reactions among these elements:
1. Dihydroxyacetone phosphate + NADH => Glycerol 3-phosphate + NAD; enzyme: Glycerol-3-phosphate dehydrogenase [NAD(+)], cytoplasmic (GPD1)
2. Isopentadecanoyl-CoA + Glycerol 3-phosphate => Coenzyme A + LysoPA(i-15:0/0:0); enzyme: Glycerol-3-phosphate acyltransferase

Proteins:
Glycerol-3-phosphate dehydrogenase [NAD(+)], cytoplasmic (GPD1, P21695); 1-Acyl-sn-glycerol-3-phosphate acyltransferase epsilon (AGPAT5, Q9NUQ2); Phosphatidate cytidylyltransferase 2 (CDS2, O95674); CDP-diacylglycerol--glycerol-3-phosphate 3-phosphatidyltransferase, mitochondrial (PGS1, Q32NB8); Phosphatidylglycerophosphatase and protein-tyrosine phosphatase 1 (PTPMT1, Q8WUK0); Cardiolipin synthase (CRLS1, Q9UJA2); Glycerol-3-phosphate acyltransferase

Genes in the diagram:
GPAM

Metabolites:
Coenzyme A; Cytidine monophosphate; Cytidine triphosphate; Dihydroxyacetone phosphate; Glycerol 3-phosphate; Heptadecanoyl-CoA; Hydrogen Ion; Isopentadecanoyl-CoA; LysoPA(i-15:0/0:0); NAD; NADH; PG(16:0/16:0); Phosphate; Pyrophosphate; Water

References:
PMID 16678169, PMID 21173190, PMID 22409430, PMID 18238778